Arginine and proline metabolism in Companilactobacillus nodensis DSM 19682 = JCM 14932 = NBRC 107160
Subsystem of Lactobacillus nodensis DSM 19682 = JCM 14932 = NBRC 107160 (Tjmoutinho/Lactobacillus), a genome-scale metabolic model of Companilactobacillus nodensis DSM 19682 = JCM 14932 = NBRC 107160. It holds 15 reactions and 11 genes.
The model file names no subsystems; reactions are grouped by the subsystem or pathway that their identifiers have in BiGG, VMH, KEGG or MetaCyc, so a group may be only a fragment of its pathway.

- ATP + L-Glutamate <-> ADP + L-Glutamyl 5-phosphate in the cytosol. ATP:L-glutamate 5-phosphotransferase (EC 2.7.2.11), encoded by 1423775_._4_._peg_._1352.
- NADPH + H+ + L-Glutamyl 5-phosphate -> NADP + Phosphate + L-Glutamate5-semialdehyde in the cytosol. L-glutamate-5-semialdehyde:NADP+ 5-oxidoreductase (phosphorylating) (EC 1.2.1.41), encoded by 1423775_._4_._peg_._1351.
- L-Glutamate5-semialdehyde -> H2O + H+ + 1-Pyrroline-5-carboxylate in the cytosol. L-glutamate 5-semialdehyde dehydratase (spontaneous), no gene assigned.
- NADP + L-Proline <-> NADPH + 2 H+ + 1-Pyrroline-5-carboxylate in the cytosol. L-Proline:NADP+ 5-oxidoreductase (EC 1.5.1.2), encoded by 1423775_._4_._peg_._1180.
- NAD + L-Proline <-> NADH + 2 H+ + 1-Pyrroline-5-carboxylate in the cytosol. L-Proline:NAD+ 5-oxidoreductase (EC 1.5.1.2), encoded by 1423775_._4_._peg_._1180.
- L-Glutamate + L-Glutamate5-semialdehyde -> 2-Oxoglutarate + Ornithine in the cytosol. L-Ornithine:2-oxo-acid aminotransferase (EC 2.6.1.13), no gene assigned.
- Ornithine + H+ -> CO2 + Putrescine in the cytosol. L-ornithine carboxy-lyase (putrescine-forming) (EC 4.1.1.17), encoded by 1423775_._4_._peg_._2242.
- Ornithine + Carbamoylphosphate -> Phosphate + H+ + Citrulline in the cytosol. Carbamoyl-phosphate:L-ornithine carbamoyltransferase (EC 2.1.3.3), encoded by 1423775_._4_._peg_._74 or 1423775_._4_._peg_._800.
- H2O + NADP + gamma-glutamyl-gamma-butyraldehyde -> NADPH + 2 H+ + gamma-Glutamyl-GABA in the cytosol. gamma-glutamyl-gamma aminobutyric acid dehydrogenase (EC 1.2.1.-), encoded by 1423775_._4_._peg_._2235.
- H2O + L-Arginine -> NH3 + Citrulline in the cytosol. L-Arginine iminohydrolase (EC 3.5.3.6), encoded by 1423775_._4_._peg_._73 or 1423775_._4_._peg_._73.
- Carbamoylphosphate + N-Acetylornithine -> Phosphate + H+ + N-Acetyl-L-citrulline in the cytosol. carbamoyl-phosphate:N2-acetyl-L-ornithine carbamoyltransferase (EC 2.1.3.9), encoded by 1423775_._4_._peg_._1717.
- H2O + NAD + 4-Aminobutanal -> NADH + 2 H+ + GABA in the cytosol. 4-aminobutanal:NAD+ 1-oxidoreductase (EC 1.2.1.-, 1.2.1.19, 1.2.1.3), encoded by 1423775_._4_._peg_._2235.
- H2O + NAD + gamma-glutamyl-gamma-butyraldehyde -> NADH + 2 H+ + gamma-Glutamyl-GABA in the cytosol. rxn05126 (EC 1.2.1.-), encoded by 1423775_._4_._peg_._2235.
- 2 H2O + 2 H+ + N2-Succinyl-L-arginine -> CO2 + 2 NH3 + N2-Succinyl-L-ornithine in the cytosol. N2-succinyl-L-arginine iminohydrolase (decarboxylating) (EC 2.6.1.69, 3.5.3.23), encoded by 1423775_._4_._peg_._73.
- H2O + 3 H+ + Allophanate -> 2 CO2 + 2 NH3 in the cytosol. Urea-1-carboxylate amidohydrolase (EC 3.5.1.54), encoded by 1423775_._4_._peg_._1303 and 1423775_._4_._peg_._1304.